Peptidoglycan biosynthesis in Thermoanaerobacter sp. (strain X513)
Subsystem of Path2Models BMID000000141721, a genome-scale metabolic model of Thermoanaerobacter sp. (strain X513). It holds 17 reactions and 27 genes.
The model assigns no subsystems; reactions are grouped by the KEGG pathway of their KEGG reaction, so a group may be only a fragment of its pathway. Arrows are two-way because the pipeline did not curate directions.

1. UDP-N-acetylmuramoyl-L-alanyl-D-glutamyl-meso-2,6-diaminoheptanedioate:D-alanyl-D-alanine ligase(ADP-forming) (MNXR5251_i), EC 6.3.2.10, 6.3.2.15
   H(+) + UDP-N-acetylmuramoyl-L-alanyl-D-glutamyl-6-carboxy-L-lysyl-D-alanyl-D-alanine + ADP + phosphate <=> UDP-N-acetylmuramoyl-L-alanyl-D-gamma-glutamyl-meso-2,6-diaminoheptanedioate(4-) + ATP + D-alanyl-D-alanine  (intracellular)
   Genes: Thet_0924 or MetaCyc_GHR1_963_MONOMER

2. D-alanine:D-alanine ligase (ADP-forming) (MNXR614_i), EC 6.3.2.4
   H(+) + D-alanyl-D-alanine + ADP + phosphate <=> 2 D-alanine zwitterion + ATP  (intracellular)
   Genes: Thet_0067 or Thet_2316 or MetaCyc_GHR1_2388_MONOMER or MetaCyc_GHR1_78_MONOMER

3. UDP-N-acetylmuramoyl-L-alanyl-D-glutamyl-L-lysine:alanyl-D-alanine ligase (ADP-forming) (MNXR56012_i), EC 6.3.2.10
   H(+) + ADP + UDP-N-acetyl-alpha-D-muramoyl-L-alanyl-gamma-D-glutamyl-L-lysyl-D-alanyl-D-alanine + phosphate <=> ATP + D-alanyl-D-alanine + UDP-N-acetylmuramoyl-L-alanyl-D-gamma-glutamyl-L-lysine(3-)  (intracellular)
   Genes: Thet_0924

4. UDP-N-acetylmuramoyl-L-alanyl-D-glutamate:L-lysine gamma-ligase (ADP-forming) (MNXR55972_i), EC 6.3.2.7
   H(+) + ADP + UDP-N-acetylmuramoyl-L-alanyl-D-gamma-glutamyl-L-lysine(3-) + phosphate <=> ATP + L-lysinium(1+) + UDP-N-acetylmuramoyl-L-alanyl-D-glutamate(4-)  (intracellular)
   Genes: MetaCyc_GHR1_962_MONOMER

5. UDP-N-acetylmuramoyl-L-alanyl-D-glutamate:(L)-meso-2,6-diaminoheptanedioate gamma-ligase (ADP-forming) (MNXR5186_i), EC 6.3.2.13
   H(+) + UDP-N-acetylmuramoyl-L-alanyl-D-gamma-glutamyl-meso-2,6-diaminoheptanedioate(4-) + ADP + phosphate <=> ATP + meso-2,6-diaminopimelic acid dizwitterion + UDP-N-acetylmuramoyl-L-alanyl-D-glutamate(4-)  (intracellular)
   Genes: Thet_0923 or MetaCyc_GHR1_962_MONOMER

6. UDP-N-acetylmuramoyl-L-alanine:D-glutamate ligase(ADP-forming) (MNXR5205_i), EC 6.3.2.9
   H(+) + ADP + phosphate + UDP-N-acetylmuramoyl-L-alanyl-D-glutamate(4-) <=> UDP-N-acetylmuramoyl-L-alaninate(3-) + ATP + D-glutamate  (intracellular)
   Genes: Thet_0926 or MetaCyc_GHR1_965_MONOMER

7. UDP-N-acetylmuramate:L-alanine ligase (ADP-forming) (MNXR55986_i), EC 6.3.2.8
   H(+) + UDP-N-acetylmuramoyl-L-alaninate(3-) + ADP + phosphate <=> ATP + L-alanine zwitterion + UDP-N-acetyl-alpha-D-muramate  (intracellular)
   Genes: Thet_2343 or MetaCyc_GHR1_2415_MONOMER

8. UDP-N-acetylmuramate:NADP+ oxidoreductase (MNXR56251_i), EC 1.1.1.158
   H(+) + NADH(2-) + UDP-N-acetyl-3-O-(1-carboxylatovinyl)-alpha-D-glucosamine <=> UDP-N-acetyl-alpha-D-muramate + NAD(+)  (intracellular)
   Genes: Thet_1734

9. UDP-N-acetylmuramate:NADP+ oxidoreductase (MNXR55988_i), EC 1.1.1.158
   H(+) + UDP-N-acetyl-3-O-(1-carboxylatovinyl)-alpha-D-glucosamine + NADPH <=> NADP(+) + UDP-N-acetyl-alpha-D-muramate  (intracellular)
   Genes: Thet_1734 or MetaCyc_GHR1_1787_MONOMER

10. undecaprenyl-diphosphate phosphohydrolase (MNXR56541_i), EC 3.6.1.27
   H2O + Undecaprenyl diphosphate <=> H(+) + ditrans,octacis-undecaprenyl phosphate + phosphate  (intracellular)
   Genes: Thet_1494

11. UDPMurAc(oyl-L-Ala-D-gamma-Glu-L-Lys-D-Ala-D-Ala):undecaprenyl-phosphate phospho-N-acetylmuramoyl-pentapeptide-transferase (MNXR59903_i), EC 2.7.8.13
   undecaprenyldiphosphonato-N-acetylmuramoyl-L-alanyl-D-gamma-glutamyl-L-lysyl-D-alanyl-D-alanine + UMP(2-) <=> UDP-N-acetyl-alpha-D-muramoyl-L-alanyl-gamma-D-glutamyl-L-lysyl-D-alanyl-D-alanine + ditrans,octacis-undecaprenyl phosphate  (intracellular)
   Genes: Thet_0925

12. UDP-N-acetylmuramoyl-L-alanyl-gamma-D-glutamyl-meso-2,6-diaminopimeloyl-D-alanyl-D-alanine:undecaprenyl-phosphate phospho-N-acetylmuramoyl-pentapeptide-transferase (MNXR36199_i), EC 2.7.8.13
   UDP-N-acetylmuramoyl-L-alanyl-D-glutamyl-6-carboxy-L-lysyl-D-alanyl-D-alanine + ditrans,octacis-undecaprenyl phosphate <=> N-acetylmuramoyl-L-alanyl-D-glutamyl-meso-2,6-diaminopimelyl-D-alanyl-D-alanine-diphosphoundecaprenol + UMP(2-)  (intracellular)
   Genes: Thet_0925 or MetaCyc_GHR1_964_MONOMER

13. UDP-N-acetyl-D-glucosamine:undecaprenyl-diphospho-N-acetylmuramoyl-L-alanyl-gamma-D-glutamyl-meso-2,6-diaminopimeloyl-D-alanyl-D-alanine 4-beta-N-acetylglucosaminlytransferase (MNXR55985_i), EC 2.4.1.227
   H(+) + N-acetylmuramoyl-L-alanyl-D-glutamyl-meso-2,6-diaminopimelyl-D-alanyl-D-alanine-diphosphoundecaprenyl-N-acetylglucosamine + UDP <=> N-acetylmuramoyl-L-alanyl-D-glutamyl-meso-2,6-diaminopimelyl-D-alanyl-D-alanine-diphosphoundecaprenol + UDP-N-acetyl-alpha-D-glucosamine(2-)  (intracellular)
   Genes: Thet_0928 or MetaCyc_GHR1_967_MONOMER

14. Phosphoenolpyruvate:UDP-N-acetyl-D-glucosamine 1-carboxyvinyl-transferase (MNXR55980_i), EC 2.5.1.7
   UDP-N-acetyl-alpha-D-glucosamine(2-) + phosphoenolpyruvate <=> UDP-N-acetyl-3-O-(1-carboxylatovinyl)-alpha-D-glucosamine + phosphate  (intracellular)
   Genes: Thet_0138 or Thet_0929 or Thet_2391 or MetaCyc_GHR1_152_MONOMER or MetaCyc_GHR1_968_MONOMER or MetaCyc_GHR1_2463_MONOMER

15. UDP-N-acetyl-D-glucosamine:N-acetyl-alpha-D-muramyl(oyl-L-Ala-gamma-D-Glu-L-Lys-D-Ala-D-Ala)-diphosphoundecaprenol 4-beta-N-acetylglucosaminlytransferase (MNXR55984_i), EC 2.4.1.227
   H(+) + undecaprenyldiphosphonato-N-acetyl-(N-acetylglucosaminyl)muramoyl-L-alanyl-gamma-D-glutamyl-L-lysyl-D-alanyl-D-alanine + UDP <=> undecaprenyldiphosphonato-N-acetylmuramoyl-L-alanyl-D-gamma-glutamyl-L-lysyl-D-alanyl-D-alanine + UDP-N-acetyl-alpha-D-glucosamine(2-)  (intracellular)
   Genes: Thet_0928 or MetaCyc_GHR1_967_MONOMER

16. ATP:undecaprenol phosphotransferase (MNXR33795_i), EC 2.7.1.66
   H(+) + ADP + ditrans,octacis-undecaprenyl phosphate <=> ATP + di-trans,poly-cis-undecaprenol  (intracellular)
   Genes: MetaCyc_GHR1_1539_MONOMER

17. [poly-N-acetyl-D-glucosaminyl-(1->4)-(N-acetyl-D-muramoylpentapeptide)]-diphosphoundecaprenol:[N-acetyl-D-glucosaminyl-(1->4)-N-acetyl-D-muramoylpentapeptide]-diphosphoundecaprenol polysaccharidetransferase (MNXR59664_i), EC 2.4.1.129
   [GlcNAc-(1->4)-Mur2Ac(oyl-L-Ala-g-D-Glu-A2pm-D-Ala-D-Ala)]n-diphosphoundecaprenol + Undecaprenyl diphosphate <=> [GlcNAc-(1->4)-Mur2Ac(oyl-L-Ala-g-D-Glu-A2pm-D-Ala-D-Ala)]n-diphosphoundecaprenol + N-acetylmuramoyl-L-alanyl-D-glutamyl-meso-2,6-diaminopimelyl-D-alanyl-D-alanine-diphosphoundecaprenyl-N-acetylglucosamine  (intracellular)
   Genes: Thet_1859

Genes: Thet_0924, MetaCyc_GHR1_963_MONOMER, Thet_0923, MetaCyc_GHR1_962_MONOMER, Thet_2343, MetaCyc_GHR1_2415_MONOMER, Thet_0926, MetaCyc_GHR1_965_MONOMER, Thet_0067, Thet_2316, MetaCyc_GHR1_2388_MONOMER, MetaCyc_GHR1_78_MONOMER, Thet_0138, Thet_0929, Thet_2391, MetaCyc_GHR1_152_MONOMER, MetaCyc_GHR1_968_MONOMER, MetaCyc_GHR1_2463_MONOMER, Thet_1734, MetaCyc_GHR1_1787_MONOMER, Thet_1494, Thet_0928, MetaCyc_GHR1_967_MONOMER, Thet_0925, MetaCyc_GHR1_964_MONOMER, Thet_1859, MetaCyc_GHR1_1539_MONOMER